AGORA2 Clostridium perfringens B str ATCC 3626: Fatty acid biosynthesis
Organism: Clostridium perfringens B str ATCC 3626
3 reactions and 1 gene.

reaction | equation | compartment | EC | gene rule | PMID
3-Hydroxy-OPC4-CoA :NAD+ Oxidoreductase | 3-Hydroxy-OPC4-CoA + NAD+ <-> 3-Oxo-OPC4-CoA + H+ + NADH | cytosol | - | AC1_RS14780 | -
3-Hydroxy-OPC6-CoA:NAD+ Oxidoreductase | 3-Hydroxy-OPC6-CoA + NAD+ <-> 3-Oxo-OPC6-CoA + H+ + NADH | cytosol | - | AC1_RS14780 | -
3-Hydroxy-OPC8-CoA:NAD+ Oxidoreductase | 3-Hydroxy-OPC8-CoA + NAD+ <-> 3-Oxo-OPC8-CoA + H+ + NADH | cytosol | - | AC1_RS14780 | -